superpathway of branched chain amino acid biosynthesis in an organism or community that the file does not name
Subsystem of Model Exported from COBRA Toolbox (FLAGlab/MetaPeNTACore), a genome-scale metabolic model of an organism or community that the file does not name. It holds 13 reactions and 16 genes.
The model file names no subsystems; reactions are grouped by the subsystem or pathway that their identifiers have in BiGG, VMH, KEGG or MetaCyc, so a group may be only a fragment of its pathway.

1. 2-Oxo-4-methyl-3-carboxypentanoate decarboxylation (RXN-7800)
   H+ + (2S)-2-isopropyl-3-oxosuccinate → CO2 + 4-methyl-2-oxopentanoate  (cytosol)

2. L-Leucine:2-oxoglutarate aminotransferase (BRANCHED-CHAINAMINOTRANSFERLEU-RXN), EC 2.6.1.42, 2.6.1.6
   L-leucine + 2-oxoglutarate ⇌ L-glutamate + 4-methyl-2-oxopentanoate  (cytosol)
   Genes: G_PHVUL.009G075100 [PHVUL.009G075100] or G_PHVUL.006G093911 [PHVUL.006G093911] or G_PHVUL.002G217500 [PHVUL.002G217500] or G_PHVUL.002G008700 [PHVUL.002G008700] or G_PHVUL.002G217400 [PHVUL.002G217400] or G_PHVUL.002G059200 [PHVUL.002G059200]

3. L-Isoleucine:2-oxoglutarate aminotransferase (BRANCHED-CHAINAMINOTRANSFERILEU-RXN), EC 2.6.1.42
   2-oxoglutarate + L-isoleucine ⇌ L-glutamate + (S)-3-methyl-2-oxopentanoate  (cytosol)

4. (S)-2-acetolactate pyruvate-lyase (carboxylating) (ACETOLACTSYN-RXN), EC 2.2.1.6
   H+ + 2 pyruvate → CO2 + (S)-2-acetolactate  (cytosol)
   Genes: G_PHVUL.009G166100 [PHVUL.009G166100] or G_PHVUL.009G222201 [PHVUL.009G222201] or G_PHVUL.006G187400 [PHVUL.006G187400] or G_PHVUL.002G248000 [PHVUL.002G248000]

5. (R)-2,3-Dihydroxy-3-methylbutanoate:NADP+ oxidoreductase (isomerizing) (ACETOLACTREDUCTOISOM-RXN), EC 1.1.1.86
   H+ + NADPH + (S)-2-acetolactate → NADP+ + (2R)-2,3-dihydroxy-3-methylbutanoate  (cytosol)
   Genes: G_PHVUL.005G095900 [PHVUL.005G095900] or G_PHVUL.011G134200 [PHVUL.011G134200]

6. (R)-2,3-Dihydroxy-3-methylbutanoate hydro-lyase (DIHYDROXYISOVALDEHYDRAT-RXN), EC 4.2.1.9
   (2R)-2,3-dihydroxy-3-methylbutanoate → H2O + 3-methyl-2-oxobutanoate  (cytosol)
   Genes: G_PHVUL.006G152700 [PHVUL.006G152700]

7. RXN-15122
   L-threonine → H+ + H2O + (2Z)-2-aminobut-2-enoate  (cytosol)
   Genes: G_PHVUL.007G225400 [PHVUL.007G225400]

8. RXN-15121
   (2Z)-2-aminobut-2-enoate → 2-iminobutanoate  (cytosol)

9. RXN-15123, EC 3.5.99.10
   H+ + H2O + 2-iminobutanoate → ammonium + 2-oxobutanoate  (cytosol)

10. 2-aceto-2-hydroxybutanoate synthase (ACETOOHBUTSYN-RXN), EC 2.2.1.6
   H+ + pyruvate + 2-oxobutanoate → CO2 + (S)-2-aceto-2-hydroxybutanoate  (cytosol)

11. ketol-acid reductoisomerase (2-Acetolactate) (ACETOOHBUTREDUCTOISOM-RXN), EC 1.1.1.86
   H+ + NADPH + (S)-2-aceto-2-hydroxybutanoate → NADP+ + (R)-2,3-dihydroxy-3-methylpentanoate  (cytosol)

12. (R)-2,3-Dihydroxy-3-methylpentanoate hydro-lyase (DIHYDROXYMETVALDEHYDRAT-RXN), EC 4.2.1.9
   (R)-2,3-dihydroxy-3-methylpentanoate → H2O + (S)-3-methyl-2-oxopentanoate  (cytosol)

13. 3-Isopropylmalate hydro-lyase (RXN-8991)
   (2R,3S)-3-isopropylmalate ⇌ H2O + 2-isopropylmaleate  (cytosol)
   Genes: G_PHVUL.010G153800 [PHVUL.010G153800] or G_PHVUL.007G232000 [PHVUL.007G232000]

Genes: G_PHVUL.005G095900, G_PHVUL.011G134200, G_PHVUL.009G075100, G_PHVUL.006G093911, G_PHVUL.002G217500, G_PHVUL.002G008700, G_PHVUL.002G217400, G_PHVUL.002G059200, G_PHVUL.009G166100, G_PHVUL.009G222201, G_PHVUL.006G187400, G_PHVUL.002G248000, G_PHVUL.006G152700, G_PHVUL.007G225400, G_PHVUL.010G153800, G_PHVUL.007G232000